Cardiolipin Biosynthesis CL(i-13:0/14:0/i-15:0/18:2(9Z,11Z)) (SMP0231526)

Organism: Homo sapiens
Category: Metabolite Pathway / Metabolic

Summary
Cardiolipin (CL) is an important component of the inner mitochondrial membrane where it constitutes about 20% of the total lipid composition. It is essential for the optimal function of numerous enzymes that are involved in mitochondrial energy metabolism (Wikipedia). Cardiolipin biosynthesis occurs mainly in the mitochondria, but there also exists an alternative synthesis route for CDP-diacylglycerol that takes place in the endoplasmic reticulum. This second route may supplement this pathway. All membrane-localized enzymes are coloured dark green in the image. First, dihydroxyacetone phosphate (or glycerone phosphate) from glycolysis is used by the cytosolic enzyme glycerol-3-phosphate dehydrogenase [NAD(+)] to synthesize sn-glycerol 3-phosphate. Second, the mitochondrial outer membrane enzyme glycerol-3-phosphate acyltransferase esterifies an acyl-group to the sn-1 position of sn-glycerol 3-phosphate to form 1-acyl-sn-glycerol 3-phosphate (lysophosphatidic acid or LPA). Third, the enzyme 1-acyl-sn-glycerol-3-phosphate acyltransferase converts LPA into phosphatidic acid (PA or 1,2-diacyl-sn-glycerol 3-phosphate) by esterifying an acyl-group to the sn-2 position of the glycerol backbone. PA is then transferred to the inner mitochondrial membrane to continue cardiolipin synthesis. Fourth, magnesium-dependent phosphatidate cytidylyltransferase catalyzes the conversion of PA into CDP-diacylglycerol. Fifth, CDP-diacylglycerol--glycerol-3-phosphate 3-phosphatidyltransferase synthesizes phosphatidylglycerophosphate (PGP). Sixth, phosphatidylglycerophosphatase and protein-tyrosine phosphatase dephosphorylates PGP to form phosphatidylglycerol (PG). Last, cardiolipin synthase catalyzes the synthesis of cardiolipin by transferring a phosphatidyl group from a second CDP-diacylglycerol to PG. It requires a divalent metal cation cofactor.

Proteins
Glycerol-3-phosphate dehydrogenase [NAD(+)], cytoplasmic (GPD1, P21695); 1-Acyl-sn-glycerol-3-phosphate acyltransferase epsilon (AGPAT5, Q9NUQ2); Phosphatidate cytidylyltransferase 2 (CDS2, O95674); CDP-diacylglycerol--glycerol-3-phosphate 3-phosphatidyltransferase, mitochondrial (PGS1, Q32NB8); Phosphatidylglycerophosphatase and protein-tyrosine phosphatase 1 (PTPMT1, Q8WUK0); Cardiolipin synthase (CRLS1, Q9UJA2); Glycerol-3-phosphate acyltransferase

Genes in the diagram
GPAM

Metabolites
CDP-DG(i-15:0/18:2(9Z,11Z)); Coenzyme A; Cytidine monophosphate; Cytidine triphosphate; Dihydroxyacetone phosphate; Glycerol 3-phosphate; Hydrogen Ion; Isotridecanoyl-CoA; LysoPA(i-13:0/0:0); NAD; NADH; PG(16:0/16:0); Phosphate; Pyrophosphate; Tetradecanoyl-CoA ; Water

Reactions among these elements
1. Dihydroxyacetone phosphate + NADH => Glycerol 3-phosphate + NAD; catalyst: Glycerol-3-phosphate dehydrogenase [NAD(+)], cytoplasmic (GPD1)
2. Isotridecanoyl-CoA + Glycerol 3-phosphate => Coenzyme A + LysoPA(i-13:0/0:0); catalyst: Glycerol-3-phosphate acyltransferase (GPAM)

References
PMID 16678169, PMID 21173190, PMID 22409430, PMID 16460752, PMID 24549054, PMID 7772607, PMID 14702039, PMID 17974005